KBase model GCF_001042675.1: D-Glutamine and D-glutamate metabolism
Organism: Parascardovia denticolens DSM 10105 = JCM 12538
3 reactions and 3 genes.
The model file names no subsystems; reactions are grouped by the subsystem or pathway that their identifiers have in BiGG, VMH, KEGG or MetaCyc, so a group may be only a fragment of its pathway.

reaction | equation | compartment | EC | gene rule | PMID
UDP-N-acetylmuramate:L-alanine ligase (ADP-forming) | ATP + L-Alanine + UDP-MurNAc => ADP + Phosphate + H+ + UDP-N-acetylmuramoyl-L-alanine | cytosol | 6.3.2.8 | PSDT_RS03270 | -
UDP-N-acetylmuramoyl-L-alanine:D-glutamate ligase(ADP-forming) | ATP + D-Glutamate + UDP-N-acetylmuramoyl-L-alanine => ADP + Phosphate + H+ + UDP-N-acetylmuramoyl-L-alanyl-D-glutamate | cytosol | 6.3.2.9 | PSDT_RS03255 | -
glutamate racemase | L-Glutamate <=> D-Glutamate | cytosol | 5.1.1.3 | PSDT_RS06055 | -

Genes: PSDT_RS03270, PSDT_RS03255, PSDT_RS06055